Cofactor and Prosthetic Group Biosynthesis in an organism or community that the file does not name
Subsystem of Mergem of iABA974 (mergem v1.1.0) (AzizBenA/iABA974_SoF1_GEM), a genome-scale metabolic model of an organism or community that the file does not name. It holds 113 reactions and 87 genes.
The model file names no subsystems; reactions are grouped by the subsystem or pathway that their identifiers have in BiGG, VMH, KEGG or MetaCyc, so a group may be only a fragment of its pathway.

- Chorismate + L-Glutamine => 4-amino-4-deoxychorismate + L-Glutamate in the cytosol. 4-amino-4-deoxychorismate synthase (EC 2.6.1.85), encoded by AAFOLC_14980 or AAFOLC_16655 or (AAFOLC_14980 and AAFOLC_16655).
- 4-amino-4-deoxychorismate => 4-Aminobenzoate + H+ + Pyruvate in the cytosol. 4-aminobenzoate synthase (EC 4.1.3.38), no gene assigned.
- 4-Aminobenzoate + 6-hydroxymethyl-dihydropterin pyrophosphate => Dihydropteroate + Diphosphate in the cytosol. Dihydropteroate synthase (EC 2.5.1.15), encoded by AAFOLC_09010.
- ATP + Dihydropteroate + L-Glutamate => ADP + 7,8-Dihydrofolate + H+ + Phosphate in the cytosol. Dihydrofolate synthase (EC 6.3.2.12, 6.3.2.17), encoded by AAFOLC_22475.
- 7,8-Dihydrofolate + H+ + NADPH <=> NADP+ + 5,6,7,8-Tetrahydrofolate in the cytosol. Dihydrofolate reductase (EC 1.5.1.3), encoded by AAFOLC_06030 or AAFOLC_17590.
- Glyceraldehyde 3-phosphate + H+ + Pyruvate => CO2 + 1-deoxy-D-xylulose 5-phosphate in the cytosol. 1-deoxy-D-xylulose 5-phosphate synthase (EC 2.2.1.7), encoded by AAFOLC_18445.
- 1-deoxy-D-xylulose 5-phosphate + H+ + NADPH => 2-C-methyl-D-erythritol 4-phosphate + NADP+ in the cytosol. 1-deoxy-D-xylulose reductoisomerase (EC 1.1.1.267), encoded by AAFOLC_15785.
- 2-C-methyl-D-erythritol 4-phosphate + CTP + H+ => 4-(cytidine 5'-diphospho)-2-C-methyl-D-erythritol + Diphosphate in the cytosol. 2-C-methyl-D-erythritol 4-phosphate cytidylyltransferase (EC 2.7.7.60), encoded by AAFOLC_15080.
- 4-(cytidine 5'-diphospho)-2-C-methyl-D-erythritol + ATP => 2-phospho-4-(cytidine 5'-diphospho)-2-C-methyl-D-erythritol + ADP + H+ in the cytosol. 4-(cytidine 5'-diphospho)-2-C-methyl-D-erythritol kinase (EC 2.7.1.148), encoded by AAFOLC_22080.
- 2-phospho-4-(cytidine 5'-diphospho)-2-C-methyl-D-erythritol => 2-C-methyl-D-erythritol 2,4-cyclodiphosphate + CMP in the cytosol. 2-C-methyl-D-erythritol 2,4-cyclodiphosphate synthase (EC 4.6.1.12), encoded by AAFOLC_15080.
- 2-C-methyl-D-erythritol 2,4-cyclodiphosphate + NADH => 1-hydroxy-2-methyl-2-(E)-butenyl 4-diphosphate + H2O + NAD+ in the cytosol. 2C-methyl-D-erythritol 2,4 cyclodiphosphate dehydratase, encoded by AAFOLC_03380.
- 1-hydroxy-2-methyl-2-(E)-butenyl 4-diphosphate + H+ + NADH => Dimethylallyl diphosphate + H2O + NAD+ in the cytosol. 1-hydroxy-2-methyl-2-(E)-butenyl 4-diphosphate reductase (dmpp) (EC 1.17.1.2), encoded by AAFOLC_06390 or AAFOLC_20740.
- Dimethylallyl diphosphate + Isopentenyl diphosphate => Geranyl diphosphate + Diphosphate in the cytosol. Dimethylallyltranstransferase (EC 2.5.1.1), encoded by AAFOLC_07880 or AAFOLC_11525.
- Geranyl diphosphate + Isopentenyl diphosphate => Farnesyl diphosphate + Diphosphate in the cytosol. Geranyltranstransferase (EC 2.5.1.10), encoded by AAFOLC_07880 or AAFOLC_11525.
- Farnesyl diphosphate + H2O + Protoheme => Heme O C49H56FeN4O5 + Diphosphate in the cytosol. Heme O synthase (EC 2.5.1.-), encoded by AAFOLC_13170.
- Farnesyl diphosphate + 5 Isopentenyl diphosphate => All-trans-Octaprenyl diphosphate + 5 Diphosphate in the cytosol. Octaprenyl pyrophosphate synthase (EC 2.5.1.90), encoded by AAFOLC_07880.
- 1,4-Dihydroxy-2-naphthoate + All-trans-Octaprenyl diphosphate => 2-Demethylmenaquinone 8 + CO2 + H+ + Diphosphate in the cytosol. 1,4-dihydroxy-2-naphthoate octaprenyltransferase, no gene assigned.
- 2-Demethylmenaquinone 8 + S-Adenosyl-L-methionine => S-Adenosyl-L-homocysteine + H+ + Menaquinone 8 in the cytosol. S-adenosylmethione:2-demethylmenaquinone methyltransferase, encoded by AAFOLC_21340.
- 4-Hydroxybenzoate + All-trans-Octaprenyl diphosphate => 3-Octaprenyl-4-hydroxybenzoate + Diphosphate in the cytosol. Hydroxybenzoate octaprenyltransferase (EC 2.5.1.39), no gene assigned.
- 3-Octaprenyl-4-hydroxybenzoate + H+ => 2-Octaprenylphenol + CO2 in the cytosol. Octaprenyl-hydroxybenzoate decarboxylase (EC 4.1.1.98), encoded by AAFOLC_16890 or AAFOLC_16915 or (AAFOLC_16890 and AAFOLC_16915).
- 2-Octaprenylphenol + 0.5 O2 => 2-Octaprenyl-6-hydroxyphenol in the cytosol. 2-Octaprenylphenol hydroxylase, encoded by AAFOLC_21335.
- Isopentenyl diphosphate <=> Dimethylallyl diphosphate in the cytosol. Isopentenyl-diphosphate D-isomerase (EC 5.3.3.2), encoded by AAFOLC_17260.
- 1-hydroxy-2-methyl-2-(E)-butenyl 4-diphosphate + H+ + NADH => H2O + Isopentenyl diphosphate + NAD+ in the cytosol. 1-hydroxy-2-methyl-2-(E)-butenyl 4-diphosphate reductase (ipdp) (EC 1.17.1.2), encoded by AAFOLC_06390 or AAFOLC_20740.
- 1-deoxy-D-xylulose 5-phosphate + NAD+ + O-Phospho-4-hydroxy-L-threonine => CO2 + 2 H2O + H+ + NADH + Pyridoxine 5'-phosphate + Phosphate in the cytosol. Pyridoxine 5'-phosphate synthase, encoded by AAFOLC_15200 or AAFOLC_21480 or (AAFOLC_15200 and AAFOLC_21480).
- O2 + Pyridoxine 5'-phosphate => Hydrogen peroxide + Pyridoxal 5'-phosphate in the cytosol. Pyridoxine 5'-phosphate oxidase (EC 1.4.3.5), encoded by AAFOLC_09535.
- D-Alanine + Pyridoxal 5'-phosphate => Pyridoxamine 5'-phosphate + Pyruvate in the cytosol. D-alanine transaminase (EC 2.6.1.54, 2.6.1.30), encoded by AAFOLC_15865.
- H2O + Pyridoxamine 5'-phosphate => Phosphate + Pyridoxamine in the cytosol. Hypothetical enyme (EC 3.1.3.74), no gene assigned.
- ATP + Pyridoxamine => ADP + H+ + Pyridoxamine 5'-phosphate in the cytosol. Pyridoxamine kinase (EC 2.7.1.35), encoded by AAFOLC_06630.
- H2O + O2 + Pyridoxamine 5'-phosphate => Hydrogen peroxide + Ammonium + Pyridoxal 5'-phosphate in the cytosol. Pyridoxamine 5'-phosphate oxidase (EC 1.4.3.5), encoded by AAFOLC_09535.
- L-Alanine + Pyridoxal 5'-phosphate => Pyridoxamine 5'-phosphate + Pyruvate in the cytosol. Alanine transaminase (EC 2.6.1.54), encoded by AAFOLC_15865.
- Chorismate <=> 4-Hydroxybenzoate + Pyruvate in the cytosol. Chorismate pyruvate lyase (EC 4.1.3.40), no gene assigned.
- ATP + L-Cysteine + 1-deoxy-D-xylulose 5-phosphate + L-Tyrosine => 4-Hydroxy-benzyl alcohol + 4-Methyl-5-(2-phosphoethyl)-thiazole + L-Alanine + AMP + CO2 + H2O + H+ + Diphosphate in the cytosol. Thiazole phosphate synthesis, encoded by AAFOLC_04550 or AAFOLC_15835 or AAFOLC_22125.
- 2-Methyl-4-amino-5-hydroxymethylpyrimidine diphosphate + 4-Methyl-5-(2-phosphoethyl)-thiazole + H+ => Diphosphate + Thiamin monophosphate in the cytosol. Thiamine-phosphate diphosphorylase (EC 2.5.1.3), encoded by AAFOLC_04125.
- ATP + Thiamin monophosphate => ADP + Thiamine diphosphate in the cytosol. Thiamine-phosphate kinase (EC 2.7.4.16), encoded by AAFOLC_15835.
- ATP + L-Cysteine + L-Glutamate => ADP + Gamma-L-Glutamyl-L-cysteine + H+ + Phosphate in the cytosol. Gamma-glutamylcysteine synthetase (EC 6.3.2.2), encoded by AAFOLC_17035.
- ATP + Gamma-L-Glutamyl-L-cysteine + Glycine => ADP + Reduced glutathione + H+ + Phosphate in the cytosol. Glutathione synthetase (EC 6.3.2.3), encoded by AAFOLC_22380.
- Oxidized glutathione + H+ + NADPH <=> 2 Reduced glutathione + NADP+ in the cytosol. Glutathione oxidoreductase (EC 1.8.1.7), encoded by AAFOLC_09825.
- ATP + L-Glutamate + TRNA (Glu) => AMP + L-Glutamyl-tRNA(Glu) + Diphosphate in the cytosol. Glutamyl-tRNA synthetase (EC 6.1.1.17, 6.1.1.24), encoded by AAFOLC_09595 or AAFOLC_15020 or AAFOLC_18375.
- L-Glutamyl-tRNA(Glu) + H+ + NADPH => L-Glutamate 1-semialdehyde + NADP+ + TRNA (Glu) in the cytosol. Glutamyl-tRNA reductase (EC 1.2.1.70), no gene assigned.
- L-Glutamate 1-semialdehyde <=> 5-Amino-4-oxopentanoate in the cytosol. Glutamate-1-semialdehyde aminotransferase (EC 5.4.3.8), no gene assigned.
- 2 5-Amino-4-oxopentanoate => 2 H2O + H+ + Porphobilinogen in the cytosol. Porphobilinogen synthase (EC 4.2.1.24), encoded by AAFOLC_15525.
- H2O + 4 Porphobilinogen => Hydroxymethylbilane + 4 Ammonium in the cytosol. Hydroxymethylbilane synthase (EC 2.5.1.61, 4.3.1.8), encoded by AAFOLC_07560.
- Hydroxymethylbilane => H2O + Uroporphyrinogen III in the cytosol. Uroporphyrinogen-III synthase (EC 4.2.1.75), no gene assigned.
- 2 S-Adenosyl-L-methionine + Uroporphyrinogen III => 2 S-Adenosyl-L-homocysteine + Dihydrosirohydrochlorin + H+ in the cytosol. Uroporphyrinogen methyltransferase (EC 2.1.1.107), encoded by AAFOLC_09210.
- Dihydrosirohydrochlorin + NAD+ => H+ + NADH + Sirohydrochlorin in the cytosol. Sirohydrochlorin dehydrogenase (NAD) (EC 1.3.1.76), encoded by AAFOLC_09210.
- Fe2+ + Sirohydrochlorin => 3 H+ + Siroheme in the cytosol. Sirohydrochlorin ferrochelatase (EC 4.99.1.4), encoded by AAFOLC_09210.
- 4 H+ + Uroporphyrinogen III => 4 CO2 + Coproporphyrinogen III in the cytosol. Uroporphyrinogen decarboxylase (uroporphyrinogen III) (EC 4.1.1.37), encoded by AAFOLC_03285.
- Coproporphyrinogen III + 2 H+ + O2 => 2 CO2 + 2 H2O + Protoporphyrinogen IX in the cytosol. Coproporphyrinogen oxidase (O2 required) (EC 1.3.3.3), encoded by AAFOLC_06450.
- 2 S-Adenosyl-L-methionine + Coproporphyrinogen III => 2 CO2 + 2 5'-Deoxyadenosine + 2 L-Methionine + Protoporphyrinogen IX in the cytosol. Oxygen Independent coproporphyrinogen-III oxidase (EC 1.3.98.3, 1.3.99.22), encoded by AAFOLC_02875 or AAFOLC_19440.
- 5'-Deoxyadenosine + H2O => 5'-deoxyribose + Adenine in the cytosol. 5'-deoxyadenosine nuclosidase, no gene assigned.
- L-Glutamate + 2-Oxo-3-hydroxy-4-phosphobutanoate <=> 2-Oxoglutarate + O-Phospho-4-hydroxy-L-threonine in the cytosol. O-Phospho-4-hydroxy-L-threonine:2-oxoglutarate aminotransferase (EC 2.6.1.52), no gene assigned.
- H2O + O-Phospho-4-hydroxy-L-threonine => 4-Hydroxy-L-threonine + Phosphate in the cytosol. 4-Hydroxy-L-threonine synthase (EC 4.2.3.1), encoded by AAFOLC_14490.
- 4-Hydroxy-L-threonine + ATP => ADP + H+ + O-Phospho-4-hydroxy-L-threonine in the cytosol. 4-Hydroxy-L-threonine kinase (EC 2.7.1), no gene assigned.
- Adenosyl cobinamide + ATP => Adenosyl cobinamide phosphate + ADP + H+ in the cytosol. Adenosyl cobinamide kinase (EC 2.7.1.156), encoded by AAFOLC_14565.
- 2-Demethylmenaquinol 8 + S-Adenosyl-L-methionine => S-Adenosyl-L-homocysteine + H+ + Menaquinol 8 in the cytosol. S-adenosylmethione:2-demthylmenaquinole methyltransferase (menaquinone 8) (EC 2.1.1.163), encoded by AAFOLC_21340.
- 5-amino-1-(5-phospho-D-ribosyl)imidazole + H2O + NAD+ => 4-Amino-2-methyl-5-phosphomethylpyrimidine + 2 Formate + 3 H+ + NADH in the cytosol. 4-amino-2-methyl-5-phosphomethylpyrimidine synthetase, encoded by AAFOLC_13710.
- 4-Amino-2-methyl-5-phosphomethylpyrimidine + ATP => 2-Methyl-4-amino-5-hydroxymethylpyrimidine diphosphate + ADP in the cytosol. Phosphomethylpyrimidine kinase (EC 2.7.4.7), encoded by AAFOLC_13495.
- L-Aspartate + Fumarate => H+ + Iminoaspartate + Succinate in the cytosol. L-aspartate oxidase (EC 1.5.99), encoded by AAFOLC_00365.
- Dihydroxyacetone phosphate + Iminoaspartate => 2 H2O + Phosphate + Quinolinate in the cytosol. Quinolinate synthase (EC 2.5.1.72), encoded by AAFOLC_00370.
- 2 H+ + 5-Phospho-alpha-D-ribose 1-diphosphate + Quinolinate => CO2 + Nicotinate D-ribonucleotide + Diphosphate in the cytosol. Nicotinate-nucleotide diphosphorylase (carboxylating) (EC 2.4.2.19), encoded by AAFOLC_00360 or AAFOLC_06670.
- L-Aspartate + O2 => Hydrogen peroxide + H+ + Iminoaspartate in the cytosol. L-aspartate oxidase (EC 1.4.3.16), encoded by AAFOLC_00365.
- Dethiobiotin + 2 Sulfur <=> Biotin + Hydrogen sulfide in the cytosol. Biotin synthase (EC 2.8.1.6), encoded by AAFOLC_10765.
- S-Adenosyl-L-methionine + Dethiobiotin + Sulfur => Biotin + 5'-Deoxyadenosine + H+ + L-Methionine in the cytosol. Biotin synthase (EC 2.8.1.6), encoded by AAFOLC_10765.
- D-Ribulose 5-phosphate => 3,4-dihydroxy-2-butanone 4-phosphate + Formate + H+ in the cytosol. 3,4-Dihydroxy-2-butanone-4-phosphate synthase (EC 4.1.99.12), encoded by AAFOLC_01495 or AAFOLC_17250.
- 4-(1-D-Ribitylamino)-5-aminouracil + 3,4-dihydroxy-2-butanone 4-phosphate => 6,7-Dimethyl-8-(1-D-ribityl)lumazine + 2 H2O + Phosphate in the cytosol. Riboflavin synthase (EC 2.5.1.78, 2.5.1.9), encoded by AAFOLC_15850.
- 2 6,7-Dimethyl-8-(1-D-ribityl)lumazine => 4-(1-D-Ribitylamino)-5-aminouracil + Riboflavin in the cytosol. Riboflavin synthase (EC 2.5.1.9), encoded by AAFOLC_15850.
- H+ + NADPH + Riboflavin => NADP+ + Reduced riboflavin in the cytosol. Flavin reductase (EC 1.5.1.30, 1.5.1.41), encoded by AAFOLC_19580.
- ATP + Riboflavin => ADP + FMN + H+ in the cytosol. Riboflavin kinase (EC 2.7.1.26), encoded by AAFOLC_02705.
- ATP + FMN + H+ => FAD + Diphosphate in the cytosol. FMN adenylyltransferase (EC 2.7.7.2), encoded by AAFOLC_02705.
- FMN + H+ + NADPH => Reduced FMN + NADP+ in the cytosol. FMN reductase (EC 1.5.1.-, 1.5.1.38, 1.5.1.39), encoded by AAFOLC_18105 or AAFOLC_19580.
- H+ + O-Succinylbenzoyl-CoA => 1,4-dihydroxy-2-napthoyl-CoA + H2O in the cytosol. 1,4-dihydroxy-2-napthoyl-CoA synthase (EC 4.1.3.36), encoded by AAFOLC_17880.
- 1,4-dihydroxy-2-napthoyl-CoA + H2O => CoA + 1,4-Dihydroxy-2-naphthoate + H+ in the cytosol. 1,4-dihydroxy-2-napthoyl-CoA thioesterase (EC 3.1.2.28), no gene assigned.
- D-Erythrose 4-phosphate + H2O + NAD+ <=> 4-Phospho-D-erythronate + 2 H+ + NADH in the cytosol. Erythrose 4-phosphate dehydrogenase (EC 1.2.1.72), encoded by AAFOLC_09465.
- 4-Phospho-D-erythronate + NAD+ <=> H+ + NADH + 2-Oxo-3-hydroxy-4-phosphobutanoate in the cytosol. Erythronate 4-phosphate (4per) dehydrogenase (EC 1.1.1.290), encoded by AAFOLC_06975.
- FAD + H+ + NADPH => FADH2 + NADP+ in the cytosol. FAD reductase (EC 1.5.1.30, 1.5.1.45), encoded by AAFOLC_19580.
- Fe2+ + Protoporphyrin => 2 H+ + Protoheme in the cytosol. Ferrochelatase (EC 4.99.1.1), encoded by AAFOLC_05645.
- ATP + GDP => AMP + H+ + Guanosine 3',5'-bis(diphosphate) in the cytosol. GDP diphosphokinase (EC 2.7.6.5), encoded by AAFOLC_15205.
- H2O + Guanosine 3',5'-bis(diphosphate) => GDP + Diphosphate in the cytosol. Guanosine-3',5'-bis(diphosphate) 3'-diphosphatase (EC 3.1.7.2), encoded by AAFOLC_14895 or AAFOLC_15205.
- Reduced glutathione + H2O => Cys Gly + L-Glutamate in the periplasm. Glutathione hydralase (periplasmic) (EC 3.4.19.13), encoded by AAFOLC_08735.
- GTP + H2O => 2-Amino-4-hydroxy-6-(erythro-1,2,3-trihydroxypropyl)dihydropteridine triphosphate + Formate + H+ in the cytosol. GTP cyclohydrolase I (EC 3.5.4.16), encoded by AAFOLC_07470.
- 2-Amino-4-hydroxy-6-(erythro-1,2,3-trihydroxypropyl)dihydropteridine triphosphate + H2O => Dihydroneopterin monophosphate + H+ + Diphosphate in the cytosol. Dihydroneopterin triphosphate pyrophosphatase (EC 3.6.1.67), encoded by AAFOLC_13445 or AAFOLC_21225.
- Dihydroneopterin monophosphate + H2O => Dihydroneopterin + Phosphate in the cytosol. Dihydroneopterin monophosphate dephosphorylase (EC 3.6.1.-), encoded by AAFOLC_13445 or AAFOLC_21225.
- Dihydroneopterin <=> 6-hydroxymethyl dihydropterin + Glycolaldehyde in the cytosol. Dihydroneopterin aldolase reversible (EC 4.1.2.25), no gene assigned.
- 6-hydroxymethyl dihydropterin + ATP => 6-hydroxymethyl-dihydropterin pyrophosphate + AMP + H+ in the cytosol. 6-hydroxymethyl-dihydropterin pyrophosphokinase (EC 2.7.6.3), encoded by AAFOLC_09005.
- GTP + 3 H2O => 2,5-Diamino-6-(ribosylamino)-4-(3H)-pyrimidinone 5'-phosphate + Formate + 2 H+ + Diphosphate in the cytosol. GTP cyclohydrolase II (25drapp) (EC 3.5.4.25), encoded by AAFOLC_01495 or AAFOLC_17250.
- 2,5-Diamino-6-(ribosylamino)-4-(3H)-pyrimidinone 5'-phosphate + H2O + H+ => 5-Amino-6-(5'-phosphoribosylamino)uracil + Ammonium in the cytosol. Diaminohydroxyphosphoribosylaminopryrimidine deaminase (25drapp) (EC 3.5.4.26), encoded by AAFOLC_15855.
- 5-Amino-6-(5'-phosphoribosylamino)uracil + H+ + NADPH => 5-Amino-6-(5'-phosphoribitylamino)uracil + NADP+ in the cytosol. 5-amino-6-(5-phosphoribosylamino)uracil reductase (EC 1.1.1.193), encoded by AAFOLC_15855.
- 5-Amino-6-(5'-phosphoribitylamino)uracil + H2O => 4-(1-D-Ribitylamino)-5-aminouracil + Phosphate in the cytosol. Pyrimidine phosphatase (EC 3.1.3.-, 3.1.3.104), no gene assigned.
- ATP + GTP => AMP + Guanosine 3'-diphosphate 5'-triphosphate + H+ in the cytosol. GTP diphosphokinase (EC 2.7.6.5), encoded by AAFOLC_15205.
- Guanosine 3'-diphosphate 5'-triphosphate + H2O => GTP + Diphosphate in the cytosol. Guanosine 3'-diphosphate 5'-triphosphate 3'-diphosphatase (EC 3.1.7.2), encoded by AAFOLC_14895.
- 4-Methyl-5-(2-hydroxyethyl)-thiazole + ATP => 4-Methyl-5-(2-phosphoethyl)-thiazole + ADP + H+ in the cytosol. Hydroxyethylthiazole kinase (EC 2.7.1.50), no gene assigned.
- 4-Amino-5-hydroxymethyl-2-methylpyrimidine + ATP => 4-Amino-2-methyl-5-phosphomethylpyrimidine + ADP + H+ in the cytosol. Hydroxymethylpyrimidine kinase (ATP) (EC 2.7.1.49), encoded by AAFOLC_06630 or AAFOLC_13495.
- 3-Methyl-2-oxobutanoate + H2O + 5,10-Methylenetetrahydrofolate => 2-Dehydropantoate + 5,6,7,8-Tetrahydrofolate in the cytosol. 3-methyl-2-oxobutanoate hydroxymethyltransferase (EC 2.1.2.11), encoded by AAFOLC_04890.
- 2-Dehydropantoate + H+ + NADPH => NADP+ + (R)-Pantoate in the cytosol. 2-dehydropantoate 2-reductase (EC 1.1.1.169), encoded by AAFOLC_08340 or AAFOLC_20465.
- Beta-Alanine + ATP + (R)-Pantoate => AMP + H+ + (R)-Pantothenate + Diphosphate in the cytosol. Pantothenate synthase (EC 6.3.2.1), encoded by AAFOLC_13310.
- ATP + (R)-Pantothenate => D-4'-Phosphopantothenate + ADP + H+ in the cytosol. Pantothenate kinase (EC 2.7.1.33), encoded by AAFOLC_03645.
- D-4'-Phosphopantothenate + CTP + L-Cysteine => N-((R)-4-Phosphopantothenoyl)-L-cysteine + CMP + H+ + Diphosphate in the cytosol. Phosphopantothenate-cysteine ligase (EC 6.3.2.5), encoded by AAFOLC_21330.
- N-((R)-4-Phosphopantothenoyl)-L-cysteine + H+ => CO2 + Pantetheine 4'-phosphate in the cytosol. Phosphopantothenoylcysteine decarboxylase (EC 4.1.1.36), encoded by AAFOLC_21330.
- ATP + H+ + Pantetheine 4'-phosphate => Dephospho-CoA + Diphosphate in the cytosol. Pantetheine-phosphate adenylyltransferase (EC 2.7.7.3), encoded by AAFOLC_16025.
- ATP + Dephospho-CoA => ADP + CoA + H+ in the cytosol. Dephospho-CoA kinase (EC 2.7.1.24), no gene assigned.
- H2O + NAD+ => AMP + 2 H+ + NMN in the cytosol. NAD diphosphatase (EC 3.6.1.22, 3.6.1.9), encoded by AAFOLC_02490 or AAFOLC_03605.
- H2O + NMN => Ammonium + Nicotinate D-ribonucleotide in the cytosol. Nicotinamide-nucleotide amidase (EC 3.5.1.42), encoded by AAFOLC_15085.
- ATP + NAD+ => ADP + H+ + NADP+ in the cytosol. NAD kinase (EC 2.7.1.23), encoded by AAFOLC_09500.
- ATP + Deamino-NAD+ + Ammonium => AMP + H+ + NAD+ + Diphosphate in the cytosol. NAD synthase (nh3) (EC 6.3.1.5, 6.3.5.1), encoded by AAFOLC_19435.
- H2O + NMN => Phosphate + N Ribosylnicotinamide in the extracellular space. Nmn hydrolysis (EC 3.1.3.-, 3.1.3.5), encoded by AAFOLC_07645.
- H2O + Nicotinamide => Nicotinate + Ammonium in the cytosol. Nicotinamidase (EC 3.5.1.19), encoded by AAFOLC_05750.
- ATP + H2O + Nicotinate + 5-Phospho-alpha-D-ribose 1-diphosphate => ADP + Nicotinate D-ribonucleotide + Phosphate + Diphosphate in the cytosol. Nicotinic acid mononucleotide pyrophosphorylase (EC 6.3.4.21), encoded by AAFOLC_21795.
- O-Succinylbenzoyl-CoA => CoA + 1,4-Dihydroxy-2-naphthoate in the cytosol. Naphthoate synthase (EC 4.1.3.36), encoded by AAFOLC_10710 or AAFOLC_14765 or AAFOLC_17880.
- H+ + N-Pantothenoylcysteine => CO2 + Pantetheine in the cytosol. PNCDC (EC 4.1.1.30), encoded by AAFOLC_03645.
- ATP + Pyridoxal => ADP + H+ + Pyridoxal 5'-phosphate in the cytosol. Pyridoxal kinase (EC 2.7.1.35), encoded by AAFOLC_06630.
- ATP + Pyridoxine => ADP + H+ + Pyridoxine 5'-phosphate in the cytosol. Pyridoxine kinase (EC 2.7.1.35), encoded by AAFOLC_06630.
- H+ + L-Threonine O-3-phosphate => D-1-Aminopropan-2-ol O-phosphate + CO2 in the cytosol. L threonine phosphate decarboxylase (EC 4.1.1.81), no gene assigned.
- S-Adenosyl-L-methionine + NADPH + L-Tyrosine => P-Cresol + 5'-Deoxyadenosine + Dehydroglycine + H+ + L-Methionine + NADP+ in the cytosol. Tyrosine lyase (EC 4.1.99.19), encoded by AAFOLC_22125.

Genes: AAFOLC_14490, AAFOLC_14980, AAFOLC_16655, AAFOLC_14565, AAFOLC_15865, AAFOLC_21340, AAFOLC_13710, AAFOLC_15855, AAFOLC_00365, AAFOLC_10765, AAFOLC_22080, AAFOLC_06450, AAFOLC_02875, AAFOLC_19440, AAFOLC_01495, AAFOLC_17250, AAFOLC_06030, AAFOLC_17590, AAFOLC_22475, AAFOLC_17880, AAFOLC_09010, AAFOLC_07880, AAFOLC_11525, AAFOLC_06390, AAFOLC_20740, AAFOLC_13445, AAFOLC_21225, AAFOLC_08340, AAFOLC_20465, AAFOLC_15785, AAFOLC_18445, AAFOLC_09465, AAFOLC_19580, AAFOLC_05645, AAFOLC_02705, AAFOLC_18105, AAFOLC_15205, AAFOLC_14895, AAFOLC_17035, AAFOLC_09595, AAFOLC_15020, AAFOLC_18375, AAFOLC_09825, AAFOLC_08735, AAFOLC_22380, AAFOLC_07470, AAFOLC_13170, AAFOLC_07560, AAFOLC_06630, AAFOLC_13495, AAFOLC_09005, AAFOLC_17260, AAFOLC_03380, AAFOLC_15080, AAFOLC_04890, AAFOLC_02490, AAFOLC_03605, AAFOLC_09500, AAFOLC_19435, AAFOLC_21795, AAFOLC_15085, AAFOLC_07645, AAFOLC_05750, AAFOLC_00360, AAFOLC_06670, AAFOLC_10710, AAFOLC_14765, AAFOLC_16890, AAFOLC_16915, AAFOLC_21335, AAFOLC_13310, AAFOLC_09535, AAFOLC_15200, AAFOLC_21480, AAFOLC_06975, AAFOLC_03645, AAFOLC_15525, AAFOLC_21330, AAFOLC_16025, AAFOLC_00370, AAFOLC_15850, AAFOLC_09210, AAFOLC_04550, AAFOLC_15835, AAFOLC_22125, AAFOLC_04125, AAFOLC_03285